Arginine and proline metabolism in Anaerotruncus colihominis
Subsystem of 169435.0 (lanl/friendlyNets), a genome-scale metabolic model of Anaerotruncus colihominis. It holds 15 reactions and 13 genes.
The model file names no subsystems; reactions are grouped by the subsystem or pathway that their identifiers have in BiGG, VMH, KEGG or MetaCyc, so a group may be only a fragment of its pathway.

reaction | equation | compartment | EC | gene rule | PMID
Creatinine iminohydrolase | Creatinine + H2O + H+ <-> NH3 + N-Methylhydantoin | cytosol | 3.5.4.1, 3.5.4.21 | NQ528_RS01555 [WP_040343353.1] or NQ528_RS17465 [WP_040342468.1] | -
N2-Acetyl-L-ornithine:2-oxoglutarate aminotransferase | 2-Oxoglutarate + N-Acetylornithine <-> 2-Acetamido-5-oxopentanoate + L-Glutamate | cytosol | 2.6.1.11 | NQ528_RS17235 [WP_006873325.1] | -
ATP:L-glutamate 5-phosphotransferase | L-Glutamate + ATP -> L-Glutamyl 5-phosphate + ADP | cytosol | 2.7.2.11 | proB [WP_040343358.1] | -
L-glutamate-5-semialdehyde:NADP+ 5-oxidoreductase (phosphorylating) | NADPH + H+ + L-Glutamyl 5-phosphate -> L-Glutamate5-semialdehyde + NADP + Phosphate | cytosol | 1.2.1.41 | NQ528_RS01450 [WP_006876875.1] | -
L-glutamate 5-semialdehyde dehydratase (spontaneous) | L-Glutamate5-semialdehyde -> H2O + H+ + 1-Pyrroline-5-carboxylate | cytosol | - | - | -
L-Proline:NADP+ 5-oxidoreductase | NADP + L-Proline <-> 1-Pyrroline-5-carboxylate + NADPH + 2 H+ | cytosol | 1.5.1.2 | proC [WP_006875521.1] | -
L-Proline:NAD+ 5-oxidoreductase | NAD + L-Proline <-> NADH + 2 H+ + 1-Pyrroline-5-carboxylate | cytosol | 1.5.1.2 | proC [WP_006875521.1] | -
Acetyl-CoA:L-glutamate N-acetyltransferase | Acetyl-CoA + L-Glutamate -> N-Acetyl-L-glutamate + CoA + H+ | cytosol | 2.3.1.1 | NQ528_RS09645 [WP_006877068.1] or argJ [WP_006873327.1] | -
N2-Acetyl-L-ornithine:L-glutamate N-acetyltransferase | N-Acetylornithine + L-Glutamate <-> Ornithine + N-Acetyl-L-glutamate | cytosol | 2.3.1.35 | argJ [WP_006873327.1] | -
N2-Acetyl-L-ornithine amidohydrolase | H2O + N-Acetylornithine <-> Acetate + Ornithine | cytosol | 3.5.1.14, 3.5.1.16 | NQ528_RS16415 [WP_006876738.1] | -
N-acetyl-L-citrulline amidohydrolase | N-Acetyl-L-citrulline + H2O <-> Acetate + Citrulline | cytosol | 3.5.1.16 | NQ528_RS16415 [WP_006876738.1] | -
Carbamoyl-phosphate:L-ornithine carbamoyltransferase | Ornithine + Carbamoylphosphate -> Phosphate + H+ + Citrulline | cytosol | 2.1.3.3 | argF [WP_006873324.1] | -
ATP:N-acetyl-L-glutamate 5-phosphotransferase | ATP + N-Acetyl-L-glutamate <-> n-acetylglutamyl-phosphate + ADP | cytosol | 2.7.2.8 | argB [WP_006873326.1] | -
N-acetyl-L-glutamate-5-semialdehyde:NADP+ 5-oxidoreductase (phosphrylating) | NADPH + H+ + n-acetylglutamyl-phosphate -> NADP + Phosphate + 2-Acetamido-5-oxopentanoate | cytosol | 1.2.1.38 | argC [WP_006873328.1] | -
L-arginine carboxy-lyase (agmatine-forming) | L-Arginine + H+ -> Agmatine + CO2 | cytosol | 4.1.1.19 | NQ528_RS17655 [WP_006874659.1] | -